AGORA2 Klebsiella pneumoniae subsp pneumoniae KPNIH10: Methane metabolism
Organism: Klebsiella pneumoniae subsp pneumoniae KPNIH10
7 reactions and 10 genes.
Reactions are grouped by the subsystem they have in other AGORA2 strains.

1. 6-phospho-3-hexuloisomerase, EC 5.3.1.27
   D-arabino-6-Phospho-hex-3-ulose <=> D-Fructose 6-phosphate  (cytoplasm)
   Genes: KPNIH10_RS26140 or WP_002891476.1 or WP_002914200.1 or WP_002922139.1 or WP_002923185.1 or KPNIH10_RS03050

2. aldehyde dehydrogenase (formaldehyde, NAD), EC 1.2.1.46
   formaldehyde + H2O + NAD+ => Formate + 2 H+ + NADH  (cytoplasm)

3. Formylmethanofurate Hydrolase
   Formylmethanofuran + H2O <=> Formate + Methanofuran  (cytoplasm)
   Genes: WP_004152693.1

4. alpha,beta-Dihydroxyethyl-TPP:formaldehyde glycolaldehydetransferase
   alpha,beta-Dihydroxyethyl-ThDP + formaldehyde <=> glycerone + H+ + Thiamine diphosphate  (cytoplasm)
   Genes: WP_002891360.1

5. D-Xylulose-5-phosphate:formaldehyde glycolaldehydetransferase
   formaldehyde + D-xylulose 5-phosphate(2-) <=> glycerone + Glyceraldehyde 3-phosphate  (cytoplasm)
   Genes: WP_002891360.1

6. formaldehyde dehydrogenase, EC 1.1.1, 1.1.1.284
   hydroxymethylglutathione + NAD+ <=> S-formylglutathionate(1-) + H+ + NADH  (cytoplasm)
   Genes: KPNIH10_RS14945

7. S-(hydroxymethyl)glutathione:NADP+ oxidoreductase, EC 1.1.1.284
   S-(hydroxymethyl)glutathione(1-) + NADP+ <=> S-formylglutathionate(1-) + H+ + NADPH  (cytoplasm)
   Genes: WP_004140529.1 or KPNIH10_RS14945

Genes: KPNIH10_RS26140, WP_002891476.1, WP_002914200.1, WP_002922139.1, WP_002923185.1, KPNIH10_RS03050, WP_002891360.1, KPNIH10_RS14945, WP_004152693.1, WP_004140529.1